Pathway: Biosynthesis of amino acids - Elizabethkingia miricola
KEGG pathway elb01230
Organism: Elizabethkingia miricola (Prokaryotes > Bacteria > Bacteroidota > Elizabethkingia)
Genes are placed on KEGG's reference pathway by orthology. The organism may not use every step.
Class: Pathway map

## Valine/isoleucine biosynthesis, pyruvate => valine / 2-oxobutanoate => isoleucine (module M00019, complete in this genome)
Step 1: Pyruvate => (S)-2-Acetolactate. (S)-2-Acetolactate + CO2 <=> 2 Pyruvate (R00226, EC 2.2.1.6). Catalysed by acetolactate synthase I/II/III large subunit: ilvB (VO54_03215); acetolactate synthase I/III small subunit: ilvH (VO54_03216).
Step 2: (S)-2-Acetolactate <=> 3-Hydroxy-3-methyl-2-oxobutanoic acid (R05071, EC 1.1.1.86). Catalysed by ketol-acid reductoisomerase: ilvC (VO54_03217).
Step 3: 3-Hydroxy-3-methyl-2-oxobutanoic acid => (R)-2,3-Dihydroxy-3-methylbutanoate. (R)-2,3-Dihydroxy-3-methylbutanoate + NADP+ <=> 3-Hydroxy-3-methyl-2-oxobutanoic acid + NADPH + H+ (R04440, EC 1.1.1.86). Catalysed by ketol-acid reductoisomerase: ilvC.
Alternative to steps 2-3: (S)-2-Acetolactate => (R)-2,3-Dihydroxy-3-methylbutanoate. (R)-2,3-Dihydroxy-3-methylbutanoate + NADP+ <=> (S)-2-Acetolactate + NADPH + H+ (R04439, EC 1.1.1.86). Catalysed by ketol-acid reductoisomerase: ilvC.
Step 4: (R)-2,3-Dihydroxy-3-methylbutanoate => 3-Methyl-2-oxobutanoic acid. (R)-2,3-Dihydroxy-3-methylbutanoate <=> 3-Methyl-2-oxobutanoic acid + H2O (R04441, EC 4.2.1.9). Catalysed by dihydroxy-acid dehydratase: ilvD (VO54_03214).
Step 5: 3-Methyl-2-oxobutanoic acid <=> L-Valine. L-Valine + 2-Oxoglutarate <=> 3-Methyl-2-oxobutanoic acid + L-Glutamate (R01214, EC 2.6.1.42). Catalysed by branched-chain amino acid aminotransferase: ilvE (VO54_00685).
Step 6: New starting compound: 2-Oxobutanoate => (S)-2-Aceto-2-hydroxybutanoate. Pyruvate + 2-Oxobutanoate <=> (S)-2-Aceto-2-hydroxybutanoate + CO2 (R08648, EC 2.2.1.6). Catalysed by acetolactate synthase I/II/III large subunit: ilvB; acetolactate synthase I/III small subunit: ilvH.
Step 7: (S)-2-Aceto-2-hydroxybutanoate <=> (R)-3-Hydroxy-3-methyl-2-oxopentanoate (R05069, EC 1.1.1.86). Catalysed by ketol-acid reductoisomerase: ilvC.
Step 8: (R)-3-Hydroxy-3-methyl-2-oxopentanoate => (R)-2,3-Dihydroxy-3-methylpentanoate. (R)-2,3-Dihydroxy-3-methylpentanoate + NADP+ <=> (R)-3-Hydroxy-3-methyl-2-oxopentanoate + NADPH + H+ (R05068, EC 1.1.1.86). Catalysed by ketol-acid reductoisomerase: ilvC.
Step 9: (R)-2,3-Dihydroxy-3-methylpentanoate => (S)-3-Methyl-2-oxopentanoic acid. (R)-2,3-Dihydroxy-3-methylpentanoate <=> (S)-3-Methyl-2-oxopentanoic acid + H2O (R05070, EC 4.2.1.9). Catalysed by dihydroxy-acid dehydratase: ilvD.
Step 10: (S)-3-Methyl-2-oxopentanoic acid <=> L-Isoleucine. L-Isoleucine + 2-Oxoglutarate <=> (S)-3-Methyl-2-oxopentanoic acid + L-Glutamate (R02199, EC 2.6.1.42). Catalysed by branched-chain amino acid aminotransferase: ilvE.

## Histidine biosynthesis, PRPP => histidine (module M00026, complete in this genome)
Step 1: 5-Phospho-alpha-D-ribose 1-diphosphate => 1-(5-Phospho-D-ribosyl)-ATP. 1-(5-Phospho-D-ribosyl)-ATP + Diphosphate <=> ATP + 5-Phospho-alpha-D-ribose 1-diphosphate (R01071, EC 2.4.2.17). Catalysed by ATP phosphoribosyltransferase: hisG (VO54_01195).
Step 2: 1-(5-Phospho-D-ribosyl)-ATP => Phosphoribosyl-AMP. 1-(5-Phospho-D-ribosyl)-ATP + H2O <=> Phosphoribosyl-AMP + Diphosphate (R04035, EC 3.6.1.31). Catalysed by phosphoribosyl-AMP cyclohydrolase / phosphoribosyl-ATP pyrophosphohydrolase: hisE (VO54_01204).
Step 3: Phosphoribosyl-AMP => 5-(5-Phospho-D-ribosylaminoformimino)-1-(5-phosphoribosyl)-imidazole-4-carboxamide. Phosphoribosyl-AMP + H2O <=> 5-(5-Phospho-D-ribosylaminoformimino)-1-(5-phosphoribosyl)-imidazole-4-carboxamide (R04037, EC 3.5.4.19). Catalysed by phosphoribosyl-AMP cyclohydrolase / phosphoribosyl-ATP pyrophosphohydrolase: hisE.
Step 4: 5-(5-Phospho-D-ribosylaminoformimino)-1-(5-phosphoribosyl)-imidazole-4-carboxamide <=> N-(5'-Phospho-D-1'-ribulosylformimino)-5-amino-1-(5''-phospho-D-ribosyl)-4-imidazolecarboxamide (R04640, EC 5.3.1.16). Catalysed by phosphoribosylformimino-5-aminoimidazole carboxamide ribotide isomerase: hisA (VO54_01201).
Step 5: N-(5'-Phospho-D-1'-ribulosylformimino)-5-amino-1-(5''-phospho-D-ribosyl)-4-imidazolecarboxamide => D-erythro-1-(Imidazol-4-yl)glycerol 3-phosphate. N-(5'-Phospho-D-1'-ribulosylformimino)-5-amino-1-(5''-phospho-D-ribosyl)-4-imidazolecarboxamide + L-Glutamine <=> D-erythro-1-(Imidazol-4-yl)glycerol 3-phosphate + 1-(5'-Phosphoribosyl)-5-amino-4-imidazolecarboxamide + L-Glutamate (R04558, EC 4.3.2.10). Catalysed by imidazole glycerol-phosphate synthase subunit HisF: hisF (VO54_01203); imidazole glycerol-phosphate synthase subunit HisH: hisH (VO54_01199).
Step 6: D-erythro-1-(Imidazol-4-yl)glycerol 3-phosphate => 3-(Imidazol-4-yl)-2-oxopropyl phosphate. D-erythro-1-(Imidazol-4-yl)glycerol 3-phosphate <=> 3-(Imidazol-4-yl)-2-oxopropyl phosphate + H2O (R03457, EC 4.2.1.19). Catalysed by imidazoleglycerol-phosphate dehydratase / histidinol-phosphatase: hisB (VO54_01198).
Step 7: 3-(Imidazol-4-yl)-2-oxopropyl phosphate => L-Histidinol phosphate. L-Histidinol phosphate + 2-Oxoglutarate <=> 3-(Imidazol-4-yl)-2-oxopropyl phosphate + L-Glutamate (R03243, EC 2.6.1.9). Catalysed by histidinol-phosphate aminotransferase: hisC (VO54_01197).
Step 8: L-Histidinol phosphate => L-Histidinol. L-Histidinol phosphate + H2O <=> L-Histidinol + Orthophosphate (R03013, EC 3.1.3.15). Catalysed by imidazoleglycerol-phosphate dehydratase / histidinol-phosphatase: hisB.
Step 9: L-Histidinol => L-Histidinal. L-Histidinol + NAD+ <=> L-Histidinal + NADH + H+ (R03012, EC 1.1.1.23). Catalysed by histidinol dehydrogenase: hisD (VO54_01196).
Step 10: L-Histidinal => L-Histidine. L-Histidinal + H2O + NAD+ <=> L-Histidine + NADH + H+ (R01163, EC 1.1.1.23). Catalysed by histidinol dehydrogenase: hisD.

## Tryptophan biosynthesis, chorismate => tryptophan (module M00023, complete in this genome)
Step 1: Chorismate => Anthranilate. Chorismate + Ammonia <=> Anthranilate + Pyruvate + H2O (R00985, EC 4.1.3.27). Catalysed by anthranilate synthase component I: trpE (VO54_00586); anthranilate synthase component II: pabA (VO54_00588). Alternatively: Chorismate + L-Glutamine <=> Anthranilate + Pyruvate + L-Glutamate (R00986, EC 4.1.3.27). Catalysed by anthranilate synthase component I: trpE; anthranilate synthase component II: pabA.
Step 2: Anthranilate => N-(5-Phospho-D-ribosyl)anthranilate. N-(5-Phospho-D-ribosyl)anthranilate + Diphosphate <=> Anthranilate + 5-Phospho-alpha-D-ribose 1-diphosphate (R01073, EC 2.4.2.18). Catalysed by anthranilate phosphoribosyltransferase: trpD (VO54_00589).
Step 3: N-(5-Phospho-D-ribosyl)anthranilate <=> 1-(2-Carboxyphenylamino)-1-deoxy-D-ribulose 5-phosphate (R03509, EC 5.3.1.24). Catalysed by phosphoribosylanthranilate isomerase: trpF (VO54_00591).
Step 4: 1-(2-Carboxyphenylamino)-1-deoxy-D-ribulose 5-phosphate => Indoleglycerol phosphate. 1-(2-Carboxyphenylamino)-1-deoxy-D-ribulose 5-phosphate <=> Indoleglycerol phosphate + CO2 + H2O (R03508, EC 4.1.1.48). Catalysed by indole-3-glycerol phosphate synthase: trpC (VO54_00590).
Step 5: Indoleglycerol phosphate => L-Tryptophan. L-Serine + Indoleglycerol phosphate <=> L-Tryptophan + D-Glyceraldehyde 3-phosphate + H2O (R02722, EC 4.2.1.20). Catalysed by tryptophan synthase alpha chain: trpA (VO54_00593); tryptophan synthase beta chain: trpB (VO54_00592).

## Glycolysis, core module involving three-carbon compounds (module M00002, complete in this genome)
Step 1: Glycerone phosphate <=> D-Glyceraldehyde 3-phosphate. D-Glyceraldehyde 3-phosphate <=> Glycerone phosphate (R01015, EC 5.3.1.1). Catalysed by triosephosphate isomerase (TIM): tpiA (VO54_01349).
Step 2: D-Glyceraldehyde 3-phosphate <=> 3-Phospho-D-glyceroyl phosphate. D-Glyceraldehyde 3-phosphate + Orthophosphate + NAD+ <=> 3-Phospho-D-glyceroyl phosphate + NADH + H+ (R01061, EC 1.2.1.12). Catalysed by glyceraldehyde 3-phosphate dehydrogenase (phosphorylating): gapA (VO54_01949).
Step 3: 3-Phospho-D-glyceroyl phosphate <=> 3-Phospho-D-glycerate. ATP + 3-Phospho-D-glycerate <=> ADP + 3-Phospho-D-glyceroyl phosphate (R01512, EC 2.7.2.3). Catalysed by phosphoglycerate kinase: pgk (VO54_02612).
Step 4: 3-Phospho-D-glycerate <=> 2-Phospho-D-glycerate. 2-Phospho-D-glycerate <=> 3-Phospho-D-glycerate (R01518, EC 5.4.2.12). Catalysed by 2,3-bisphosphoglycerate-independent phosphoglycerate mutase: gpmI_1 (VO54_00345).
Step 5: 2-Phospho-D-glycerate <=> Phosphoenolpyruvate. 2-Phospho-D-glycerate <=> Phosphoenolpyruvate + H2O (R00658, EC 4.2.1.11). Catalysed by enolase 1/2/3: eno (VO54_03011).
Step 6: Phosphoenolpyruvate => Pyruvate. ATP + Pyruvate <=> ADP + Phosphoenolpyruvate (R00200, EC 2.7.1.40). Catalysed by pyruvate kinase: pyk (VO54_02260).

## Threonine biosynthesis, aspartate => homoserine => threonine (module M00018, complete in this genome)
Step 1: L-Aspartate => 4-Phospho-L-aspartate. ATP + L-Aspartate <=> ADP + 4-Phospho-L-aspartate (R00480, EC 2.7.2.4). Catalysed by aspartate kinase: lysC_1 (VO54_03508), lysC_2 (VO54_03713); bifunctional aspartokinase / homoserine dehydrogenase 1: thrA_1 (VO54_00444), thrA_2 (VO54_03042).
Step 2: 4-Phospho-L-aspartate => L-Aspartate 4-semialdehyde. L-Aspartate 4-semialdehyde + Orthophosphate + NADP+ <=> 4-Phospho-L-aspartate + NADPH + H+ (R02291, EC 1.2.1.11). Catalysed by aspartate-semialdehyde dehydrogenase: asd_1 (VO54_02885).
Step 3: L-Aspartate 4-semialdehyde => L-Homoserine. L-Homoserine + NAD+ <=> L-Aspartate 4-semialdehyde + NADH + H+ (R01773, EC 1.1.1.3). Catalysed by bifunctional aspartokinase / homoserine dehydrogenase 1: thrA_1, thrA_2. Alternatively: L-Homoserine + NADP+ <=> L-Aspartate 4-semialdehyde + NADPH + H+ (R01775, EC 1.1.1.3). Catalysed by bifunctional aspartokinase / homoserine dehydrogenase 1: thrA_1, thrA_2.
Step 4: L-Homoserine => O-Phospho-L-homoserine. ATP + L-Homoserine <=> ADP + O-Phospho-L-homoserine (R01771, EC 2.7.1.39). Catalysed by homoserine kinase: thrB_1 (VO54_00443).
Step 5: O-Phospho-L-homoserine => L-Threonine. O-Phospho-L-homoserine + H2O <=> L-Threonine + Orthophosphate (R01466, EC 4.2.3.1). Catalysed by threonine synthase: thrC (VO54_00442).

## Pentose phosphate pathway, non-oxidative phase, fructose-6P => ribose-5P (module M00007, complete in this genome)
Step 1: D-Fructose 6-phosphate + D-Glyceraldehyde 3-phosphate <=> D-Erythrose 4-phosphate + D-Xylulose 5-phosphate (R01067, EC 2.2.1.1). Catalysed by transketolase: dxs (VO54_03420), tktB (VO54_03421).
Step 2: D-Erythrose 4-phosphate + D-Fructose 6-phosphate <=> Sedoheptulose 7-phosphate + D-Glyceraldehyde 3-phosphate. Sedoheptulose 7-phosphate + D-Glyceraldehyde 3-phosphate <=> D-Erythrose 4-phosphate + D-Fructose 6-phosphate (R08575, EC 2.2.1.2). Catalysed by transaldolase: tal (VO54_00501).
Step 3: Sedoheptulose 7-phosphate + D-Glyceraldehyde 3-phosphate <=> D-Ribose 5-phosphate + D-Xylulose 5-phosphate (R01641, EC 2.2.1.1). Catalysed by transketolase: dxs, tktB.
Step 4: D-Xylulose 5-phosphate <=> D-Ribulose 5-phosphate. D-Ribulose 5-phosphate <=> D-Xylulose 5-phosphate (R01529, EC 5.1.3.1). Catalysed by ribulose-phosphate 3-epimerase: rpe (VO54_00436).
Step 5: D-Ribulose 5-phosphate <=> D-Ribose 5-phosphate. D-Ribose 5-phosphate <=> D-Ribulose 5-phosphate (R01056, EC 5.3.1.6). Catalysed by ribose 5-phosphate isomerase B: rpiB (VO54_02613).

## Citrate cycle, first carbon oxidation, oxaloacetate => 2-oxoglutarate (module M00010, complete in this genome)
Step 1: Oxaloacetate + Acetyl-CoA => Citrate. Citrate + CoA <=> Acetyl-CoA + H2O + Oxaloacetate (R00351, EC 2.3.3.1, 2.3.3.5). Catalysed by citrate synthase: gltA2 (VO54_03012); 2-methylcitrate synthase: prpC (VO54_03579).
Step 2: Citrate => Isocitrate. Citrate <=> cis-Aconitate + H2O (R01325, EC 4.2.1.3). Catalysed by aconitate hydratase: acoA_2 (VO54_00899), acn (VO54_02849). Then: Isocitrate <=> cis-Aconitate + H2O (R01900, EC 4.2.1.3). Catalysed by aconitate hydratase: acoA_2, acn. Alternatively: Citrate <=> Isocitrate (R01324, EC 4.2.1.3). Catalysed by aconitate hydratase: acoA_2, acn.
Step 3: Isocitrate => 2-Oxoglutarate. Isocitrate + NADP+ <=> Oxalosuccinate + NADPH + H+ (R01899, EC 1.1.1.42). Catalysed by isocitrate dehydrogenase: icd (VO54_00052). Then: Oxalosuccinate <=> 2-Oxoglutarate + CO2 (R00268, EC 1.1.1.42). Catalysed by isocitrate dehydrogenase: icd. Alternatively: Isocitrate + NADP+ <=> 2-Oxoglutarate + CO2 + NADPH + H+ (R00267, EC 1.1.1.42). Catalysed by isocitrate dehydrogenase: icd.

## Cysteine biosynthesis, serine => cysteine (module M00021, complete in this genome)
Step 1: L-Serine => O-Acetyl-L-serine. L-Serine + Acetyl-CoA <=> O-Acetyl-L-serine + CoA (R00586, EC 2.3.1.30). Catalysed by serine O-acetyltransferase: cysE_1 (VO54_03304), cysE_2 (VO54_03378).
Step 2: O-Acetyl-L-serine + Hydrogen sulfide => L-Cysteine. O-Acetyl-L-serine + Hydrogen sulfide <=> L-Cysteine + Acetate (R00897, EC 2.5.1.47). Catalysed by cysteine synthase: cysK (VO54_03379).

## Lysine biosynthesis, succinyl-DAP pathway, aspartate => lysine (module M00016, partly present)
Step 1: L-Aspartate => 4-Phospho-L-aspartate. Reaction R00480 (lysC_1, lysC_2, thrA_1, thrA_2), as in step 1 of module M00018.
Step 2: 4-Phospho-L-aspartate => L-Aspartate 4-semialdehyde. Reaction R02291 (asd_1), as in step 2 of module M00018.
Step 3: L-Aspartate 4-semialdehyde => (2S,4S)-4-Hydroxy-2,3,4,5-tetrahydrodipicolinate. L-Aspartate 4-semialdehyde + Pyruvate <=> (2S,4S)-4-Hydroxy-2,3,4,5-tetrahydrodipicolinate + H2O (R10147, EC 4.3.3.7). Catalysed by 4-hydroxy-tetrahydrodipicolinate synthase: dapA_2 (VO54_01920), dapA_3 (VO54_03114).
Step 4: (2S,4S)-4-Hydroxy-2,3,4,5-tetrahydrodipicolinate => 2,3,4,5-Tetrahydrodipicolinate. 2,3,4,5-Tetrahydrodipicolinate + NAD+ + H2O <=> (2S,4S)-4-Hydroxy-2,3,4,5-tetrahydrodipicolinate + NADH + H+ (R04198, EC 1.17.1.8). Catalysed by 4-hydroxy-tetrahydrodipicolinate reductase: dapB_1 (VO54_01097), dapB_2 (VO54_02243), dapB_4 (VO54_03434). Alternatively: 2,3,4,5-Tetrahydrodipicolinate + NADP+ + H2O <=> (2S,4S)-4-Hydroxy-2,3,4,5-tetrahydrodipicolinate + NADPH + H+ (R04199, EC 1.17.1.8). Catalysed by 4-hydroxy-tetrahydrodipicolinate reductase: dapB_1, dapB_2, dapB_4.
Step 5: 2,3,4,5-Tetrahydrodipicolinate => N-Succinyl-2-L-amino-6-oxoheptanedioate. Succinyl-CoA + 2,3,4,5-Tetrahydrodipicolinate + H2O <=> CoA + N-Succinyl-2-L-amino-6-oxoheptanedioate (R04365, EC 2.3.1.117). Catalysed by 2,3,4,5-tetrahydropyridine-2,6-dicarboxylate N-succinyltransferase: dapD (VO54_00599).
Step 6: N-Succinyl-2-L-amino-6-oxoheptanedioate => N-Succinyl-LL-2,6-diaminoheptanedioate. N-Succinyl-LL-2,6-diaminoheptanedioate + 2-Oxoglutarate <=> N-Succinyl-2-L-amino-6-oxoheptanedioate + L-Glutamate (R04475, EC 2.6.1.17). Catalysed by acetylornithine/N-succinyldiaminopimelate aminotransferase: argD_1 (VO54_02124), argD_2 (VO54_02833).
Step 7: N-Succinyl-LL-2,6-diaminoheptanedioate => LL-2,6-Diaminoheptanedioate. Reaction R02734. No gene is listed for this step.
Step 8: LL-2,6-Diaminoheptanedioate <=> meso-2,6-Diaminoheptanedioate (R02735, EC 5.1.1.7). Catalysed by diaminopimelate epimerase: dapF (VO54_00073).
Step 9: meso-2,6-Diaminoheptanedioate => L-Lysine. meso-2,6-Diaminoheptanedioate <=> L-Lysine + CO2 (R00451, EC 4.1.1.20). Catalysed by diaminopimelate decarboxylase: lysA (VO54_02489).

## Methionine biosynthesis, aspartate => homoserine => methionine (module M00017, partly present)
Step 1: L-Aspartate => 4-Phospho-L-aspartate. Reaction R00480 (lysC_1, lysC_2, thrA_1, thrA_2), as in step 1 of module M00018.
Step 2: 4-Phospho-L-aspartate => L-Aspartate 4-semialdehyde. Reaction R02291 (asd_1), as in step 2 of module M00018.
Step 3: L-Aspartate 4-semialdehyde => L-Homoserine. Reaction R01773 (thrA_1, thrA_2), as in step 3 of module M00018. Alternatively: Reaction R01775 (thrA_1, thrA_2), as in step 3 of module M00018.
Step 4: L-Homoserine => O-Succinyl-L-homoserine. Succinyl-CoA + L-Homoserine <=> CoA + O-Succinyl-L-homoserine (R01777, EC 2.3.1.46). Catalysed by homoserine O-acetyltransferase/O-succinyltransferase: metX (VO54_03041).
Step 5: O-Succinyl-L-homoserine => L-Cystathionine. Reaction R03260. No gene is listed for this step.
Step 6: From the product of step 3: L-Homoserine => O-Phospho-L-homoserine. Reaction R01771 (thrB_1), as in step 4 of module M00018.
Step 7: O-Phospho-L-homoserine => L-Cystathionine. Reaction R13363. No gene is listed for this step.
Step 8: L-Cystathionine => L-Homocysteine. L-Cystathionine + H2O <=> L-Homocysteine + Ammonia + Pyruvate (R01286, EC 4.4.1.13). Catalysed by cysteine-S-conjugate beta-lyase: metC (VO54_01304).
Step 9: L-Homocysteine => L-Methionine. 5-Methyltetrahydrofolate + L-Homocysteine <=> Tetrahydrofolate + L-Methionine (R00946, EC 2.1.1.13). Catalysed by 5-methyltetrahydrofolate--homocysteine methyltransferase: metH_1 (VO54_03045), metH_2 (VO54_03047). Alternatively: 5-Methyltetrahydropteroyltri-L-glutamate + L-Homocysteine <=> Tetrahydropteroyltri-L-glutamate + L-Methionine (R04405, EC 2.1.1.14). Catalysed by 5-methyltetrahydropteroyltriglutamate--homocysteine methyltransferase: metE (VO54_01616).

## Arginine biosynthesis, glutamate => acetylcitrulline => arginine (module M00845, partly present)
Step 1: L-Glutamate => N-Acetyl-L-glutamate. Reaction R00259. No gene is listed for this step.
Step 2: N-Acetyl-L-glutamate => N-Acetyl-L-glutamate 5-phosphate. ATP + N-Acetyl-L-glutamate <=> ADP + N-Acetyl-L-glutamate 5-phosphate (R02649, EC 2.7.2.8). Catalysed by acetylglutamate kinase: argB (VO54_02835).
Step 3: N-Acetyl-L-glutamate 5-phosphate => N-Acetyl-L-glutamate 5-semialdehyde. N-Acetyl-L-glutamate 5-semialdehyde + Orthophosphate + NADP+ <=> N-Acetyl-L-glutamate 5-phosphate + NADPH + H+ (R03443, EC 1.2.1.38). Catalysed by N-acetyl-gamma-glutamyl-phosphate reductase: argC (VO54_02832).
Step 4: N-Acetyl-L-glutamate 5-semialdehyde => N-Acetylornithine. N-Acetylornithine + 2-Oxoglutarate <=> N-Acetyl-L-glutamate 5-semialdehyde + L-Glutamate (R02283, EC 2.6.1.11). Catalysed by acetylornithine/N-succinyldiaminopimelate aminotransferase: argD_1, argD_2.
Step 5: N-Acetylornithine + Carbamoyl phosphate => N-Acetyl-L-citrulline. Reaction R07245. No gene is listed for this step.
Step 6: N-Acetyl-L-citrulline => L-Citrulline. N-Acetyl-L-citrulline + H2O <=> Acetate + L-Citrulline (R09107, EC 3.5.1.16). Catalysed by acetylornithine deacetylase: dapE_3 (VO54_02836).
Step 7: L-Citrulline + L-Aspartate => N-(L-Arginino)succinate. ATP + L-Citrulline + L-Aspartate <=> AMP + Diphosphate + N-(L-Arginino)succinate (R01954, EC 6.3.4.5). Catalysed by argininosuccinate synthase: argG (VO54_02831).
Step 8: N-(L-Arginino)succinate => L-Arginine + Fumarate. N-(L-Arginino)succinate <=> Fumarate + L-Arginine (R01086, EC 4.3.2.1). Catalysed by argininosuccinate lyase: argH (VO54_02837).

## Shikimate pathway, phosphoenolpyruvate + erythrose-4P => chorismate (module M00022, partly present)
Step 1: Phosphoenolpyruvate + D-Erythrose 4-phosphate => 2-Dehydro-3-deoxy-D-arabino-heptonate 7-phosphate. Reaction R01826. No gene is listed for this step.
Step 2: 2-Dehydro-3-deoxy-D-arabino-heptonate 7-phosphate => 3-Dehydroquinate. 2-Dehydro-3-deoxy-D-arabino-heptonate 7-phosphate <=> 3-Dehydroquinate + Orthophosphate (R03083, EC 4.2.3.4). Catalysed by 3-dehydroquinate synthase: aroB (VO54_00303).
Step 3: 3-Dehydroquinate => 3-Dehydroshikimate. 3-Dehydroquinate <=> 3-Dehydroshikimate + H2O (R03084, EC 4.2.1.10). Catalysed by 3-dehydroquinate dehydratase II: aroQ (VO54_02927).
Step 4: 3-Dehydroshikimate => Shikimate. Reaction R02413. No gene is listed for this step.
Step 5: Shikimate => Shikimate 3-phosphate. ATP + Shikimate <=> ADP + Shikimate 3-phosphate (R02412, EC 2.7.1.71). Catalysed by shikimate kinase: aroK (VO54_01916).
Step 6: Shikimate 3-phosphate => 5-O-(1-Carboxyvinyl)-3-phosphoshikimate. Phosphoenolpyruvate + Shikimate 3-phosphate <=> Orthophosphate + 5-O-(1-Carboxyvinyl)-3-phosphoshikimate (R03460, EC 2.5.1.19). Catalysed by 3-phosphoshikimate 1-carboxyvinyltransferase: aroA (VO54_02371).
Step 7: 5-O-(1-Carboxyvinyl)-3-phosphoshikimate => Chorismate. 5-O-(1-Carboxyvinyl)-3-phosphoshikimate <=> Chorismate + Orthophosphate (R01714, EC 4.2.3.5). Catalysed by chorismate synthase: aroC (VO54_02191).

## Phenylalanine biosynthesis, chorismate => phenylpyruvate => phenylalanine (module M00024, partly present)
Step 1: Chorismate <=> Prephenate (R01715, EC 5.4.99.5). Catalysed by chorismate mutase: aroF (VO54_00708).
Step 2: Prephenate => Phenylpyruvate. Prephenate <=> Phenylpyruvate + H2O + CO2 (R01373, EC 4.2.1.51). Catalysed by prephenate dehydratase: pheA (VO54_00653).
Step 3: Phenylpyruvate => L-Phenylalanine. L-Phenylalanine + 2-Oxoglutarate <=> Phenylpyruvate + L-Glutamate (R00694, EC 2.6.1.1, 2.6.1.9). Catalysed by aspartate aminotransferase: aspC_1 (VO54_00088), VO54_00424, aspC_2 (VO54_01972); histidinol-phosphate aminotransferase: hisC.

## Tyrosine biosynthesis, chorismate => HPP => tyrosine (module M00025, partly present)
Step 1: Chorismate => Prephenate. Reaction R01715 (aroF), as in step 1 of module M00024.
Step 2: Prephenate => 3-(4-Hydroxyphenyl)pyruvate. Prephenate + NAD+ <=> 3-(4-Hydroxyphenyl)pyruvate + CO2 + NADH + H+ (R01728, EC 1.3.1.12). Catalysed by prephenate dehydrogenase: VO54_03785.
Step 3: 3-(4-Hydroxyphenyl)pyruvate => L-Tyrosine. L-Tyrosine + 2-Oxoglutarate <=> 3-(4-Hydroxyphenyl)pyruvate + L-Glutamate (R00734, EC 2.6.1.1, 2.6.1.9). Catalysed by aspartate aminotransferase: aspC_1, VO54_00424, aspC_2; histidinol-phosphate aminotransferase: hisC.

## Isoleucine biosynthesis, pyruvate => 2-oxobutanoate (module M00535, partly present)
Step 1: Pyruvate => (R)-2-Methylmalate. Reaction R07399. No gene is listed for this step.
Step 2: (R)-2-Methylmalate => 2-Methylmaleate. (R)-2-Methylmalate <=> 2-Methylmaleate + H2O (R03896, EC 4.2.1.35). Catalysed by 3-isopropylmalate/(R)-2-methylmalate dehydratase large subunit: leuC (VO54_00144); 3-isopropylmalate/(R)-2-methylmalate dehydratase small subunit: leuD (VO54_00145).
Step 3: 2-Methylmaleate => D-erythro-3-Methylmalate. 2-Methylmaleate + H2O <=> D-erythro-3-Methylmalate (R03898, EC 4.2.1.35). Catalysed by 3-isopropylmalate/(R)-2-methylmalate dehydratase large subunit: leuC; 3-isopropylmalate/(R)-2-methylmalate dehydratase small subunit: leuD.
Step 4: D-erythro-3-Methylmalate => 2-Oxobutanoate. 2-Oxobutanoate + CO2 + NADH + H+ <=> D-erythro-3-Methylmalate + NAD+ (R00994, EC 1.1.1.85). Catalysed by 3-isopropylmalate dehydrogenase: leuB (VO54_00146).

## Serine biosynthesis, glycerate-3P => serine (module M00020, partly present)
Step 1: 3-Phospho-D-glycerate <=> 3-Phosphonooxypyruvate. 3-Phospho-D-glycerate + NAD+ <=> 3-Phosphonooxypyruvate + NADH + H+ (R01513, EC 1.1.1.95). Catalysed by D-3-phosphoglycerate dehydrogenase / 2-oxoglutarate reductase: serA_1 (VO54_00326), serA_2 (VO54_00658), serA_3 (VO54_02856).
Step 2: 3-Phosphonooxypyruvate <=> O-Phospho-L-serine. O-Phospho-L-serine + 2-Oxoglutarate <=> 3-Phosphonooxypyruvate + L-Glutamate (R04173, EC 2.6.1.52). Catalysed by phosphoserine aminotransferase: serC (VO54_00327).
Step 3: O-Phospho-L-serine => L-Serine. Reaction R00582. No gene is listed for this step.

## Formaldehyde assimilation, ribulose monophosphate pathway (module M00345, partly present)
Step 1: D-Ribulose 5-phosphate + Formaldehyde <=> D-arabino-Hex-3-ulose 6-phosphate. Reaction R05338. No gene is listed for this step.
Step 2: D-arabino-Hex-3-ulose 6-phosphate <=> D-Fructose 6-phosphate. Reaction R05339. No gene is listed for this step.
Step 3: D-Fructose 6-phosphate <=> D-Fructose 1,6-bisphosphate. ATP + D-Fructose 6-phosphate <=> ADP + D-Fructose 1,6-bisphosphate (R00756, EC 2.7.1.11). Catalysed by 6-phosphofructokinase 1: pfkA (VO54_01948).
Step 4: D-Fructose 1,6-bisphosphate <=> D-Glyceraldehyde 3-phosphate. D-Fructose 1,6-bisphosphate <=> Glycerone phosphate + D-Glyceraldehyde 3-phosphate (R01068, EC 4.1.2.13). Catalysed by fructose-bisphosphate aldolase, class II: fbaA (VO54_02732).

## Further reactions
L-Threonine => 2-Oxobutanoate. L-Threonine <=> 2-Oxobutanoate + Ammonia (R00996, EC 4.3.1.19). Catalysed by threonine dehydratase: ilvA (VO54_03218).
L-Methionine => S-Adenosyl-L-methionine. Orthophosphate + Diphosphate + S-Adenosyl-L-methionine <=> ATP + L-Methionine + H2O (R00177, EC 2.5.1.6). Catalysed by S-adenosylmethionine synthetase: metK (VO54_02868).
S-Adenosyl-L-homocysteine => S-Ribosyl-L-homocysteine. S-Adenosyl-L-homocysteine + H2O <=> S-Ribosyl-L-homocysteine + Adenine (R00194, EC 3.2.2.9). Catalysed by adenosylhomocysteine nucleosidase: mtnN (VO54_02600).
N-Acetylornithine => L-Ornithine. N-Acetylornithine + H2O <=> Acetate + L-Ornithine (R00669, EC 3.5.1.16). Catalysed by acetylornithine deacetylase: dapE_3.
(S)-1-Pyrroline-5-carboxylate => L-Proline. L-Proline + NADP+ <=> (S)-1-Pyrroline-5-carboxylate + NADPH + H+ (R01251, EC 1.5.1.2). Catalysed by pyrroline-5-carboxylate reductase: proC (VO54_00053).
L-Arogenate => L-Phenylalanine. L-Arogenate <=> L-Phenylalanine + H2O + CO2 (R00691, EC 4.2.1.51). Catalysed by prephenate dehydratase: pheA.
L-Serine + L-Homocysteine => L-Cystathionine. L-Serine + L-Homocysteine <=> L-Cystathionine + H2O (R01290, EC 4.2.1.22). Catalysed by cystathionine beta-synthase: cbs_1 (VO54_00107), cbs_2 (VO54_01609).
D-Ribose 5-phosphate => 5-Phospho-alpha-D-ribose 1-diphosphate. ATP + D-Ribose 5-phosphate <=> AMP + 5-Phospho-alpha-D-ribose 1-diphosphate (R01049, EC 2.7.6.1). Catalysed by ribose-phosphate pyrophosphokinase: prs (VO54_02738).
3-Methyl-2-oxobutanoic acid => alpha-Isopropylmalate. alpha-Isopropylmalate + CoA <=> Acetyl-CoA + 3-Methyl-2-oxobutanoic acid + H2O (R01213, EC 2.3.3.13). Catalysed by 2-isopropylmalate synthase: leuA (VO54_00143).
alpha-Isopropylmalate => (2R,3S)-3-Isopropylmalate. (2R,3S)-3-Isopropylmalate <=> alpha-Isopropylmalate (R10170, EC 4.2.1.33). Catalysed by 3-isopropylmalate/(R)-2-methylmalate dehydratase large subunit: leuC; 3-isopropylmalate/(R)-2-methylmalate dehydratase small subunit: leuD.
(2R,3S)-3-Isopropylmalate => 4-Methyl-2-oxopentanoate. (2R,3S)-3-Isopropylmalate + NAD+ <=> 4-Methyl-2-oxopentanoate + CO2 + NADH + H+ (R10052, EC 1.1.1.85). Catalysed by 3-isopropylmalate dehydrogenase: leuB.
L-Aspartate <=> Oxaloacetate. L-Aspartate + 2-Oxoglutarate <=> Oxaloacetate + L-Glutamate (R00355, EC 2.6.1.1). Catalysed by aspartate aminotransferase: aspC_1, VO54_00424, aspC_2.
L-Aspartate => L-Asparagine. ATP + L-Aspartate + L-Glutamine + H2O <=> AMP + Diphosphate + L-Asparagine + L-Glutamate (R00578, EC 6.3.5.4). Catalysed by asparagine synthase (glutamine-hydrolysing): asnB_1 (VO54_01594), asnB_2 (VO54_03340).
L-Glutamate => L-Glutamine. ATP + L-Glutamate + Ammonia <=> ADP + Orthophosphate + L-Glutamine (R00253, EC 6.3.1.2). Catalysed by glutamine synthetase: glnA (VO54_01331).
L-Glutamine => L-Glutamate. 2 L-Glutamate + NADP+ <=> L-Glutamine + 2-Oxoglutarate + NADPH + H+ (R00114, EC 1.4.1.13). Catalysed by glutamate synthase (NADPH) large chain: gltB_1 (VO54_00126); glutamate synthase (NADPH) small chain: gltB_2 (VO54_00127).
L-Threonine <=> Glycine. L-Threonine <=> Glycine + Acetaldehyde (R00751, EC 4.1.2.48). Catalysed by threonine aldolase: ltaE (VO54_00338).
Glycine <=> L-Serine. 5,10-Methylenetetrahydrofolate + Glycine + H2O <=> Tetrahydrofolate + L-Serine (R00945, EC 2.1.2.1). Catalysed by glycine hydroxymethyltransferase: glyA (VO54_03326).
L-Serine => Pyruvate. L-Serine <=> Pyruvate + Ammonia (R00220, EC 4.3.1.17, 4.3.1.19). Catalysed by L-serine dehydratase: tdcG (VO54_03782); threonine dehydratase: ilvA.
(S)-1-Pyrroline-5-carboxylate => L-Proline. L-Proline + NAD+ <=> (S)-1-Pyrroline-5-carboxylate + NADH + H+ (R01248, EC 1.5.1.2). Catalysed by pyrroline-5-carboxylate reductase: proC.
O-Phospho-L-serine => L-Cysteine. O-Phospho-L-serine + Hydrogen sulfide <=> L-Cysteine + Orthophosphate (R07274, EC 2.5.1.47). Catalysed by cysteine synthase: cysK.
L-Histidinol => L-Histidine. L-Histidinol + 2 NAD+ + H2O <=> L-Histidine + 2 NADH + 2 H+ (R01158, EC 1.1.1.23). Catalysed by histidinol dehydrogenase: hisD.
L-Leucine <=> 4-Methyl-2-oxopentanoate. L-Leucine + 2-Oxoglutarate <=> 4-Methyl-2-oxopentanoate + L-Glutamate (R01090, EC 2.6.1.42). Catalysed by branched-chain amino acid aminotransferase: ilvE.

## Modules complete in this genome
Valine/isoleucine biosynthesis, pyruvate => valine / 2-oxobutanoate => isoleucine (M00019)
Cysteine biosynthesis, serine => cysteine (M00021)
Tryptophan biosynthesis, chorismate => tryptophan (M00023)
Histidine biosynthesis, PRPP => histidine (M00026)
Citrate cycle, first carbon oxidation, oxaloacetate => 2-oxoglutarate (M00010)
Glycolysis, core module involving three-carbon compounds (M00002)
PRPP biosynthesis, ribose-5P => PRPP (M00005)
Pentose phosphate pathway, non-oxidative phase, fructose-6P => ribose-5P (M00007)
Threonine biosynthesis, aspartate => homoserine => threonine (M00018)
Isoleucine biosynthesis, threonine => 2-oxobutanoate => isoleucine (M00570)
Leucine biosynthesis, 2-oxoisovalerate => 2-oxoisocaproate (M00432)
